Pathway: Teichoic acid biosynthesis - Bacillus amyloliquefaciens IT-45
KEGG pathway bami00552
Organism: Bacillus amyloliquefaciens IT-45 (Prokaryotes > Bacteria > Bacilli > Bacillus)
Projected from a reference pathway through KEGG orthologs, so not all of it need apply to this organism.
Class: Metabolism > Glycan biosynthesis and metabolism

Teichoic acids (TAs) are a class of cell surface glycopolymers found in the cell wall of Gram-positive bacteria. They are anionic polymers consisting of glycerol phosphate (GroP) or ribitol phosphate (RboP) repeat units linked by phosphodiester bonds. There are two types of teichoic acids: wall teichoic acid (WTA), which is attached to peptidoglycan by a disaccharide linkage unit, and lipoteichoic acid (LTA), which is attached to the plasma membrane by the Glc-DAG anchor. The repat units of both WTA and LTA may further be modified by glycosyl residues and/or D-alanine esters, generating structural variations.

Reactions:
- di-trans,poly-cis-Undecaprenyl diphosphate => di-trans,poly-cis-Undecaprenyl phosphate. di-trans,poly-cis-Undecaprenyl diphosphate + H2O <=> di-trans,poly-cis-Undecaprenyl phosphate + Orthophosphate (R05627, EC 3.6.1.27). Catalysed by undecaprenyl-diphosphatase: KSO_005050; undecaprenyl-diphosphatase: KSO_002190.
- UDP-N-acetyl-D-glucosamine + di-trans,poly-cis-Undecaprenyl phosphate => beta-GlcNAc-P-undecaprenol. UDP-N-acetyl-D-glucosamine + di-trans,poly-cis-Undecaprenyl phosphate <=> UDP + beta-GlcNAc-P-undecaprenol (R12808). Catalysed by lipoteichoic acid polyisoprenyl-phosphate beta-N-acetylglucosaminyltransferase: KSO_015470.
- beta-GlcNAc-P-undecaprenol + Polyglycerolphosphate lipoteichoic acid => (DAG)1 (Glc)2 (GlcNAc)1 (Gro)2 (*)1 (P)2. n beta-GlcNAc-P-undecaprenol + Polyglycerolphosphate lipoteichoic acid <=> n di-trans,poly-cis-Undecaprenyl phosphate + G13185 (R12811). Catalysed by lipoteichoic acid glycosylation protein: KSO_015465.
- D-Alanine + (DAG)1 (Glc)2 (GlcNAc)1 (Gro)2 (*)1 (P)2 => (Ala)1 (DAG)1 (Glc)2 (GlcNAc)1 (Gro)2 (*)1 (P)2. ATP + D-Alanine + G13185 <=> AMP + Diphosphate + G13186 (R12812, EC 6.1.1.13). Catalysed by D-alanine--poly(phosphoribitol) ligase subunit 1: KSO_001245; membrane protein involved in D-alanine export: KSO_001240; D-alanine transfer protein: KSO_001230; D-alanine--poly(phosphoribitol) ligase subunit 2: KSO_001235.
- D-Alanine + (DAG)1 (Gal)2 (Glc)1 (Gro)2 (*)1 (P)2 => (Ala)1 (DAG)1 (Gal)2 (Glc)1 (Gro)2 (*)1 (P)2. ATP + D-Alanine + G13192 <=> AMP + Diphosphate + G13193 (R12904, EC 6.1.1.13). Catalysed by D-alanine--poly(phosphoribitol) ligase subunit 1: KSO_001245; membrane protein involved in D-alanine export: KSO_001240; D-alanine transfer protein: KSO_001230; D-alanine--poly(phosphoribitol) ligase subunit 2: KSO_001235.
- UDP-N-acetyl-D-glucosamine + di-trans,poly-cis-Undecaprenyl phosphate => N-Acetyl-alpha-D-glucosaminyl-diphospho-ditrans,octacis-undecaprenol. UDP-N-acetyl-D-glucosamine + di-trans,poly-cis-Undecaprenyl phosphate <=> N-Acetyl-alpha-D-glucosaminyl-diphospho-ditrans,octacis-undecaprenol + UMP (R12859, EC 2.7.8.33). Catalysed by UDP-GlcNAc:undecaprenyl-phosphate/decaprenyl-phosphate GlcNAc-1-phosphate transferase: KSO_002730.
- N-Acetyl-alpha-D-glucosaminyl-diphospho-ditrans,octacis-undecaprenol + UDP-N-acetyl-D-mannosamine => N-Acetyl-beta-D-mannosaminyl-(1->4)-N-acetyl-alpha-D-glucosaminyl-diphospho-ditrans,octacis-undecaprenol. UDP-N-acetyl-D-mannosamine + N-Acetyl-alpha-D-glucosaminyl-diphospho-ditrans,octacis-undecaprenol <=> N-Acetyl-beta-D-mannosaminyl-(1->4)-N-acetyl-alpha-D-glucosaminyl-diphospho-ditrans,octacis-undecaprenol + UDP (R06129, EC 2.4.1.187). Catalysed by N-acetylglucosaminyldiphosphoundecaprenol N-acetyl-beta-D-mannosaminyltransferase: KSO_002630.
- N-Acetyl-beta-D-mannosaminyl-(1->4)-N-acetyl-alpha-D-glucosaminyl-diphospho-ditrans,octacis-undecaprenol + CDP-glycerol => 4-O-[(2R)-1-Glycerophospho]-N-acetyl-beta-D-mannosaminyl-(1->4)-N-acetyl-alpha-D-glucosaminyl-diphospho-ditrans,octacis-undecaprenol. CDP-glycerol + N-Acetyl-beta-D-mannosaminyl-(1->4)-N-acetyl-alpha-D-glucosaminyl-diphospho-ditrans,octacis-undecaprenol <=> CMP + 4-O-[(2R)-1-Glycerophospho]-N-acetyl-beta-D-mannosaminyl-(1->4)-N-acetyl-alpha-D-glucosaminyl-diphospho-ditrans,octacis-undecaprenol (R12860, EC 2.7.8.44). Catalysed by teichoic acid glycerol-phosphate primase: KSO_002625.
- CDP-glycerol + 4-O-[(2R)-1-Glycerophospho]-N-acetyl-beta-D-mannosaminyl-(1->4)-N-acetyl-alpha-D-glucosaminyl-diphospho-ditrans,octacis-undecaprenol => PolyGroP-WTA. n CDP-glycerol + 4-O-[(2R)-1-Glycerophospho]-N-acetyl-beta-D-mannosaminyl-(1->4)-N-acetyl-alpha-D-glucosaminyl-diphospho-ditrans,octacis-undecaprenol <=> n CMP + PolyGroP-WTA (R12861, EC 2.7.8.12). Catalysed by CDP-glycerol glycerophosphotransferase: KSO_002645.
- D-Alanine + alpha-Glycosylated WTA => (Ala)1 (Glc)1 (GlcNAc)1 (Gro)2 (ManNAc)1 (*)1 (P)2 (PP-Und)1. ATP + D-Alanine + alpha-Glycosylated WTA <=> AMP + Diphosphate + G13180 (R12863, EC 6.1.1.13). Catalysed by D-alanine--poly(phosphoribitol) ligase subunit 1: KSO_001245; membrane protein involved in D-alanine export: KSO_001240; D-alanine transfer protein: KSO_001230; D-alanine--poly(phosphoribitol) ligase subunit 2: KSO_001235.
- D-Alanine + beta-Glycosylated WTA => (Ala)1 (Glc)1 (GlcNAc)1 (Gro)1 (ManNAc)1 (Rib-ol)2 (*)1 (P)3 (PP-Und)1. ATP + D-Alanine + beta-Glycosylated WTA <=> AMP + Diphosphate + G13171 (R12867, EC 6.1.1.13). Catalysed by D-alanine--poly(phosphoribitol) ligase subunit 1: KSO_001245; membrane protein involved in D-alanine export: KSO_001240; D-alanine transfer protein: KSO_001230; D-alanine--poly(phosphoribitol) ligase subunit 2: KSO_001235.
- D-Alanine + alpha-O-GlcNAcylated WTA => (Ala)1 (GlcNAc)2 (Gro)2 (ManNAc)1 (Rib-ol)1 (*)1 (P)3 (PP-Und)1. ATP + D-Alanine + alpha-O-GlcNAcylated WTA <=> AMP + Diphosphate + G13175 (R12871, EC 6.1.1.13). Catalysed by D-alanine--poly(phosphoribitol) ligase subunit 1: KSO_001245; membrane protein involved in D-alanine export: KSO_001240; D-alanine transfer protein: KSO_001230; D-alanine--poly(phosphoribitol) ligase subunit 2: KSO_001235.
- D-Alanine + beta-O-GlcNAcylated WTA => (Ala)1 (GlcNAc)2 (Gro)2 (ManNAc)1 (Rib-ol)1 (*)1 (P)3 (PP-Und)1. ATP + D-Alanine + beta-O-GlcNAcylated WTA <=> AMP + Diphosphate + G13177 (R12873, EC 6.1.1.13). Catalysed by D-alanine--poly(phosphoribitol) ligase subunit 1: KSO_001245; membrane protein involved in D-alanine export: KSO_001240; D-alanine transfer protein: KSO_001230; D-alanine--poly(phosphoribitol) ligase subunit 2: KSO_001235.
- D-Alanine + (GlcNAc)2 (Gro)2 (ManNAc)1 (Rib-ol)1 (*)1 (P)3 (PP-Und)1 => (Ala)1 (GlcNAc)2 (Gro)2 (ManNAc)1 (Rib-ol)1 (*)1 (P)3 (PP-Und)1. ATP + D-Alanine + G13178 <=> AMP + Diphosphate + G13179 (R12875, EC 6.1.1.13). Catalysed by D-alanine--poly(phosphoribitol) ligase subunit 1: KSO_001245; membrane protein involved in D-alanine export: KSO_001240; D-alanine transfer protein: KSO_001230; D-alanine--poly(phosphoribitol) ligase subunit 2: KSO_001235.
- UDP-D-glucose + 1,2-Diacyl-sn-glycerol => beta-Glc-DAG. UDP-D-glucose + 1,2-Diacyl-sn-glycerol <=> UDP + beta-Glc-DAG (R12898, EC 2.4.1.315). Catalysed by processive 1,2-diacylglycerol beta-glucosyltransferase: KSO_009405.
- UDP-D-glucose + beta-Glc-DAG => Glc2-DAG. UDP-D-glucose + beta-Glc-DAG <=> UDP + Glc2-DAG (R12899, EC 2.4.1.315). Catalysed by processive 1,2-diacylglycerol beta-glucosyltransferase: KSO_009405.
- Phosphatidylglycerol + Glc2-DAG => GroP-Glc2DAG. Phosphatidylglycerol + Glc2-DAG <=> 1,2-Diacyl-sn-glycerol + GroP-Glc2DAG (R12900, EC 2.7.8.20). Catalysed by lipoteichoic acid synthase: KSO_016070, KSO_015845, KSO_003915.
- Phosphatidylglycerol + GroP-Glc2DAG => Polyglycerolphosphate lipoteichoic acid. n Phosphatidylglycerol + GroP-Glc2DAG <=> n 1,2-Diacyl-sn-glycerol + Polyglycerolphosphate lipoteichoic acid (R12901). Catalysed by lipoteichoic acid synthase: KSO_016070, KSO_015845, KSO_003915.
- Phosphatidylglycerol + GroP-Gal-Glc-DAG => Polyglycerolphosphate lipoteichoic acid. n Phosphatidylglycerol + GroP-Gal-Glc-DAG <=> n 1,2-Diacyl-sn-glycerol + Polyglycerolphosphate lipoteichoic acid (R12813). Catalysed by lipoteichoic acid synthase: KSO_016070, KSO_015845, KSO_003915.

Other genes on the map:
- KSO_002670: membrane-bound transcriptional regulator LytR [K01005; EC 2.7.8.-]
- KSO_002735: Membrane-bound protein lytR [K01005; EC 2.7.8.-]
- KSO_002585: putative transcriptional regulator ywtF [K01005; EC 2.7.8.-]
